# Cardiolipin Biosynthesis CL(16:1(9Z)/22:5(7Z,10Z,13Z,16Z,19Z)/22:5(4Z,7Z,10Z,13Z,16Z)/18:2(9Z,12Z)) (SMP0069326, PW070339)

Organism: Mus musculus
Category: Metabolite Pathway / Metabolic
Propagated by homology from SMP0027877

## Description
Cardiolipin (CL) is an important component of the inner mitochondrial membrane where it constitutes about 20% of the total lipid composition. It is essential for the optimal function of numerous enzymes that are involved in mitochondrial energy metabolism (Wikipedia). Cardiolipin biosynthesis occurs mainly in the mitochondria, but there also exists an alternative synthesis route for CDP-diacylglycerol that takes place in the endoplasmic reticulum. This second route may supplement this pathway. All membrane-localized enzymes are coloured dark green in the image. First, dihydroxyacetone phosphate (or glycerone phosphate) from glycolysis is used by the cytosolic enzyme glycerol-3-phosphate dehydrogenase [NAD(+)] to synthesize sn-glycerol 3-phosphate. Second, the mitochondrial outer membrane enzyme glycerol-3-phosphate acyltransferase esterifies an acyl-group to the sn-1 position of sn-glycerol 3-phosphate to form 1-acyl-sn-glycerol 3-phosphate (lysophosphatidic acid or LPA). Third, the enzyme 1-acyl-sn-glycerol-3-phosphate acyltransferase converts LPA into phosphatidic acid (PA or 1,2-diacyl-sn-glycerol 3-phosphate) by esterifying an acyl-group to the sn-2 position of the glycerol backbone. PA is then transferred to the inner mitochondrial membrane to continue cardiolipin synthesis. Fourth, magnesium-dependent phosphatidate cytidylyltransferase catalyzes the conversion of PA into CDP-diacylglycerol. Fifth, CDP-diacylglycerol--glycerol-3-phosphate 3-phosphatidyltransferase synthesizes phosphatidylglycerophosphate (PGP). Sixth, phosphatidylglycerophosphatase and protein-tyrosine phosphatase dephosphorylates PGP to form phosphatidylglycerol (PG). Last, cardiolipin synthase catalyzes the synthesis of cardiolipin by transferring a phosphatidyl group from a second CDP-diacylglycerol to PG. It requires a divalent metal cation cofactor.

## Reactions and transport
1. NADH + Dihydroxyacetone phosphate + Hydrogen Ion => NAD + Glycerol 3-phosphate; catalysed by Glycerol-3-phosphate dehydrogenase [NAD(+)], cytoplasmic (Gpd1)
2. Palmitoleyl-CoA + Glycerol 3-phosphate => Coenzyme A + LPA(16:1(9Z)/0:0); catalysed by Glycerol-3-phosphate acyltransferase 1, mitochondrial (Gpam)
3. Clupanodonoyl-CoA + LPA(16:1(9Z)/0:0) => Coenzyme A + PA(16:1(9Z)/22:5(7Z,10Z,13Z,16Z,19Z)); catalysed by 1-acyl-sn-glycerol-3-phosphate acyltransferase epsilon (Agpat5)
4. Transport: PA(16:1(9Z)/22:5(7Z,10Z,13Z,16Z,19Z)) [Mitochondrial Outer Membrane] => PA(16:1(9Z)/22:5(7Z,10Z,13Z,16Z,19Z)) [Mitochondrial Inner Membrane]
5. PA(16:1(9Z)/22:5(7Z,10Z,13Z,16Z,19Z)) + Cytidine triphosphate => Pyrophosphate + CDP-DG(16:1(9Z)/22:5(7Z,10Z,13Z,16Z,19Z)); catalysed by Phosphatidate cytidylyltransferase 2 (Cds2); EC 2.7.7.41
6. Glycerol 3-phosphate + CDP-DG(16:1(9Z)/22:5(7Z,10Z,13Z,16Z,19Z)) => Cytidine monophosphate + PGP(16:1(9Z)/22:5(7Z,10Z,13Z,16Z,19Z)); catalysed by CDP-diacylglycerol--glycerol-3-phosphate 3-phosphatidyltransferase, mitochondrial (Pgs1); EC 2.7.8.5
7. PGP(16:1(9Z)/22:5(7Z,10Z,13Z,16Z,19Z)) + Water => PG(16:1(9Z)/22:5(7Z,10Z,13Z,16Z,19Z)) + Phosphate; catalysed by Phosphatidylglycerophosphatase and protein-tyrosine phosphatase 1 (Ptpmt1)
8. CDP-DG(22:5(4Z,7Z,10Z,13Z,16Z)/18:2(9Z,12Z)) + PG(16:1(9Z)/22:5(7Z,10Z,13Z,16Z,19Z)) => Cytidine monophosphate + CL(16:1(9Z)/22:5(7Z,10Z,13Z,16Z,19Z)/22:5(4Z,7Z,10Z,13Z,16Z)/18:2(9Z,12Z)); catalysed by Cardiolipin synthase (CMP-forming) (Crls1)

## Linked pathways
Glycolysis via Dihydroxyacetone phosphate

## Proteins
Glycerol-3-phosphate acyltransferase 1, mitochondrial (Gpam, Q61586); Phosphatidylglycerophosphatase and protein-tyrosine phosphatase 1 (Ptpmt1, Q66GT5); CDP-diacylglycerol--glycerol-3-phosphate 3-phosphatidyltransferase, mitochondrial (Pgs1, Q8BHF7); Phosphatidate cytidylyltransferase 2 (Cds2, Q99L43); 1-acyl-sn-glycerol-3-phosphate acyltransferase epsilon (Agpat5, Q9D1E8); Cardiolipin synthase (CMP-forming) (Crls1, Q80ZM8); Glycerol-3-phosphate dehydrogenase [NAD(+)], cytoplasmic (Gpd1, P13707)

## Metabolites
CDP-DG(16:1(9Z)/22:5(7Z,10Z,13Z,16Z,19Z)); CDP-DG(22:5(4Z,7Z,10Z,13Z,16Z)/18:2(9Z,12Z)); CL(16:1(9Z)/22:5(7Z,10Z,13Z,16Z,19Z)/22:5(4Z,7Z,10Z,13Z,16Z)/18:2(9Z,12Z)); Clupanodonoyl-CoA; Coenzyme A; Cytidine monophosphate; Cytidine triphosphate; Dihydroxyacetone phosphate; Glycerol 3-phosphate; Hydrogen Ion; LPA(16:1(9Z)/0:0); NAD; NADH; PA(16:1(9Z)/22:5(7Z,10Z,13Z,16Z,19Z)); PG(16:1(9Z)/22:5(7Z,10Z,13Z,16Z,19Z)); PGP(16:1(9Z)/22:5(7Z,10Z,13Z,16Z,19Z)); Palmitoleyl-CoA; Phosphate; Pyrophosphate; Water

## References
PMID 22409430